Peptidoglycan biosynthesis in Lactobacillus acidophilus DSM 20079 = JCM 1132 = NBRC 13951 = CIP 76.13
Subsystem of Lactobacillus acidophilus DSM 20079 = JCM 1132 = NBRC 13951 (Tjmoutinho/Lactobacillus), a genome-scale metabolic model of Lactobacillus acidophilus DSM 20079 = JCM 1132 = NBRC 13951 = CIP 76.13. It holds 7 reactions and 4 genes.
The model file names no subsystems; reactions are grouped by the subsystem or pathway that their identifiers have in BiGG, VMH, KEGG or MetaCyc, so a group may be only a fragment of its pathway.

- ATP + L-Lysine + UDP-N-acetylmuramoyl-L-alanyl-D-glutamate ⇌ ADP + Phosphate + H+ + UDP-N-acetylmuramoyl-L-alanyl-D-glutamyl-L-lysine in the cytosol. UDP-N-acetylmuramoyl-L-alanyl-D-glutamate:L-lysine gamma-ligase (ADP-forming) (EC 6.3.2.7), encoded by 1423717_._5_._peg_._1471.
- H2O + Bactoprenyl diphosphate → Phosphate + 2 H+ + Undecaprenylphosphate in the cytosol. Undecaprenyl-diphosphate phosphohydrolase (EC 3.6.1.27), no gene assigned.
- Undecaprenylphosphate + UDPMurAc(oyl-L-Ala-D-gamma-Glu-L-Lys-D-Ala-D-Ala) ⇌ UMP + MurAc(oyl-L-Ala-D-gamma-Glu-L-Lys-D-Ala-D-Ala)-diphospho- undecaprenol in the cytosol. UDPMurAc(oyl-L-Ala-D-gamma-Glu-L-Lys-D-Ala-D-Ala):undecaprenyl-phosphate phospho-N-acetylmuramoyl-pentapeptide-transferase (EC 2.7.8.13), encoded by 1423717_._5_._peg_._347.
- Undecaprenylphosphate + UDP-N-acetylmuramoyl-L-alanyl-D-glutamyl-6-carboxy-L-lysyl-D-alanyl- D-alanine ⇌ UMP + Undecaprenyl-diphospho-N-acetylmuramoyl-L-alanyl-D-glutamyl-meso-2-6-diaminopimeloyl-D-alanyl-D-alanine in the cytosol. UDP-N-acetylmuramoyl-L-alanyl-gamma-D-glutamyl-meso-2,6-diaminopimeloyl-D-alanyl-D-alanine:undecaprenyl-phosphate phospho-N-acetylmuramoyl-pentapeptide-transferase (EC 2.7.8.13), encoded by 1423717_._5_._peg_._347.
- UDP-N-acetylglucosamine + Undecaprenyl-diphospho-N-acetylmuramoyl-L-alanyl-D-glutamyl-meso-2-6-diaminopimeloyl-D-alanyl-D-alanine ⇌ UDP + Undecaprenyl-diphospho-N-acetylmuramoyl--N-acetylglucosamine-L-ala-D-glu-meso-2-6-diaminopimeloyl-D-ala-D-ala in the cytosol. UDP-N-acetyl-D-glucosamine:undecaprenyl-diphospho-N-acetylmuramoyl-L-alanyl-gamma-D-glutamyl-meso-2,6-diaminopimeloyl-D-alanyl-D-alanine 4-beta-N-acetylglucosaminlytransferase (EC 2.4.1.227), encoded by 1423717_._5_._peg_._349.
- UDP-N-acetylglucosamine + MurAc(oyl-L-Ala-D-gamma-Glu-L-Lys-D-Ala-D-Ala)-diphospho- undecaprenol ⇌ UDP + Undecaprenyl-diphospho-N-acetylmuramoyl-(N-acetylglucosamine)-L-alanyl-gamma-D-glutamyl-L-lysyl-D-alanyl-D-alanine in the cytosol. UDP-N-acetyl-D-glucosamine:N-acetyl-alpha-D-muramyl(oyl-L-Ala-gamma-D-Glu-L-Lys-D-Ala-D-Ala)-diphosphoundecaprenol 4-beta-N-acetylglucosaminlytransferase (EC 2.4.1.227), encoded by 1423717_._5_._peg_._349.
- ATP + NH3 + Undecaprenyl-diphospho-N-acetylmuramoyl-(N-acetylglucosamine)-L-alanyl-gamma-D-glutamyl-L-lysyl-D-alanyl-D-alanine → ADP + Phosphate + H+ + Undecaprenyl-diphospho-N-acetylmuramoyl-(N-acetylglucosamine)-L-alanyl-D-isoglutaminyl-L-lysyl-D-alanyl-D-alanine in the cytosol. Undecaprenyl-diphospho-N-acetylmuramoyl-(N-acetylglucosamine)-L-alanyl-gamma-D-glutamyl-L-lysyl-D-alanyl-D-alanine:ammonia ligase (ADP-forming) (EC 6.3.5.-), encoded by 1423717_._5_._peg_._1465.

Genes: 1423717_._5_._peg_._349, 1423717_._5_._peg_._347, 1423717_._5_._peg_._1471, 1423717_._5_._peg_._1465